A KEGG organism pathway
Organism: Listeria monocytogenes ATCC 19117 (serotype 4d) (Prokaryotes > Bacteria > Bacilli > Listeria)
The steps and any description are KEGG's general ones. This genome's genes are matched to them by orthology.

[Reactions]
- L-Tyrosine <=> 3-(4-Hydroxyphenyl)pyruvate. L-Tyrosine + 2-Oxoglutarate <=> 3-(4-Hydroxyphenyl)pyruvate + L-Glutamate (R00734, EC 2.6.1.1, 2.6.1.9). Catalysed by aspartate aminotransferase: aspB-1 (LMOATCC19117_1915); histidinol-phosphate aminotransferase: hisC (LMOATCC19117_1943).
- Succinate semialdehyde => Succinate. Succinate semialdehyde + NAD+ + H2O <=> Succinate + NADH + H+ (R00713, EC 1.2.1.16). Catalysed by succinate-semialdehyde dehydrogenase / glutarate-semialdehyde dehydrogenase: gabD (LMOATCC19117_0935).
- Succinate semialdehyde => Succinate. Succinate semialdehyde + NADP+ + H2O <=> Succinate + NADPH + H+ (R00714, EC 1.2.1.16, 1.2.1.79). Catalysed by succinate-semialdehyde dehydrogenase / glutarate-semialdehyde dehydrogenase: gabD.
- 3,4-Dihydroxyphenylethyleneglycol <=> 3,4-Dihydroxymandelaldehyde. 3,4-Dihydroxyphenylethyleneglycol + NAD+ <=> 3,4-Dihydroxymandelaldehyde + NADH + H+ (R04880, EC 1.1.1.1). Catalysed by acetaldehyde dehydrogenase / alcohol dehydrogenase: adhE (LMOATCC19117_1646).

Name of this pathway: Tyrosine metabolism - Listeria monocytogenes ATCC 19117 (serotype 4d)
KEGG pathway lmoa00350
Class: Metabolism > Amino acid metabolism
